Lactobacillus crispatus 214-1 (Tjmoutinho/Lactobacillus): Exchange and demand reactions
Organism: Lactobacillus crispatus
93 reactions.

Boundary reactions, extracellular, both ways: H+; L-methionine R-oxide; Pb; Glycine; L-alanylglycine; ala-L-Thr-L; ala-L-glu-L; Salicin; Cd2+; GLUM; D-Fructose; Glycerol-3-phosphate; H2O; Cu2+; D-Mannitol; Cys-Gly; NH3; Maltose; Glycerol; Gly-Met; Phosphate; L-Methionine; Zn2+; ala-L-asp-L; Sucrose; Dulcose; Gly-Phe; D-Serine; L-Glutamate; GABA; L-Serine; D-Methionine; N-Acetyl-D-glucosamine; Gly-Cys; Ursin; XAN; Gly-Gln; Riboflavin; Amylotriose; Sorbitol; D-Alanine; Mg; L-Malate; Na+; D-Mannose; Gly-Tyr; fe3; Mn2+; Co2+; L-Methionine S-oxide; 2-Oxoglutarate; Hg2+; Ala-Leu; gly-asp-L; D-Glucose; TRHL; HYXN; gly-pro-L; Maltohexaose; Gly-Leu; O2; gly-glu-L; Ala-Gln; Uracil; L-Glutamine; met-L-ala-L; gly-asn-L; K+; Ala-His; Thiamin; CELB; CO2; L-Valine; Sulfate; Spermidine; Guanosine; Dephospho-CoA; Heme; L-Tryptophan; ocdca; Cobinamide; L-Lysine; Folate; Putrescine; Cl-; Menaquinone 7; NADP; meso-2,6-Diaminopimelate; L-Arginine; CoA; Ca2+; L-Isoleucine.

Boundary reactions, cytosol, both ways: Biomass.